KBase model GCF_000196355.1: Fatty acid biosynthesis
Organism: Nitrosospira multiformis ATCC 25196
28 reactions and 14 genes.
The model file names no subsystems; reactions are grouped by the subsystem or pathway that their identifiers have in BiGG, VMH, KEGG or MetaCyc, so a group may be only a fragment of its pathway.

- ATP + H2CO3 + Holo-[carboxylase] <-> ADP + Phosphate + H+ + Carboxybiotin-carboxyl-carrier protein in the cytosol. biotin-carboxyl-carrier-protein:carbon-dioxide ligase (ADP-forming) (EC 6.3.4.14), encoded by NMUL_RS14325 and NMUL_RS14330 and NMUL_RS10880.
- NADH + 2 H+ + (2E)-Dodecenoyl-[acp] -> NAD + Dodecanoyl-ACP in the cytosol. Dodecanoyl-[acyl-carrier protein]:malonyl-CoA C-acyltransferase(decarboxylating, oxoacyl- and enoyl-reducing) (EC 1.3.1.9, 2.3.1.86), encoded by NMUL_RS12170.
- Dodecanoyl-ACP + Malonyl-acyl-carrierprotein- -> CO2 + 3-oxotetradecanoyl-acp + ACP in the cytosol. dodecanoyl-[acyl-carrier-protein]:malonyl-[acyl-carrier-protein] C-acyltransferase (decarboxylating) (EC 2.3.1.179, 2.3.1.180, 2.3.1.41), encoded by NMUL_RS02095 and NMUL_RS05655 and NMUL_RS05635.
- NADP + HMA <-> NADPH + 3-oxotetradecanoyl-acp in the cytosol. (3R)-3-Hydroxytetradecanoyl-[acyl-carrier-protein]:NADP+ oxidoreductase (EC 1.1.1.100, 2.3.1.85, 2.3.1.86), encoded by NMUL_RS12030 and NMUL_RS05645.
- CoA + H+ + hexadecanoyl-acp <-> Palmitoyl-CoA + ACP in the cytosol. [Acyl-carrier-protein] acetyltransferase, encoded by NMUL_RS05640.
- H+ + Malonyl-CoA + ACP <-> CoA + Malonyl-acyl-carrierprotein- in the cytosol. Malonyl-CoA:[acyl-carrier-protein] S-malonyltransferase (EC 2.3.1.39, 2.3.1.85, 2.3.1.86), encoded by NMUL_RS05640.
- Butyryl-ACP + Malonyl-acyl-carrierprotein- -> CO2 + 3-Oxohexanoyl-[acp] + ACP in the cytosol. butyryl-[acyl-carrier protein]:malonyl-[acyl-carrier-protein] C-acyltransferase (decarboxylating) (EC 2.3.1.179, 2.3.1.180, 2.3.1.41), encoded by NMUL_RS02095 and NMUL_RS05655 and NMUL_RS05635.
- NADP + D-3-Hydroxyhexanoyl-[acp] <-> NADPH + 3-Oxohexanoyl-[acp] in the cytosol. (3R)-3-Hydroxyhexanoyl-[acyl-carrier-protein]:NADP+ oxidoreductase (EC 1.1.1.100, 2.3.1.85, 2.3.1.86), encoded by NMUL_RS12030 and NMUL_RS05645.
- Acetyl-CoA + ACP <-> CoA + Acetyl-ACP in the cytosol. acetyl-CoA:[acyl-carrier-protein] S-acetyltransferase (EC 2.3.1.179, 2.3.1.180, 2.3.1.38), encoded by NMUL_RS02095 and NMUL_RS05655 and NMUL_RS05635.
- Malonyl-acyl-carrierprotein- + Acetyl-ACP -> CO2 + Acetoacetyl-ACP + ACP in the cytosol. Acyl-[acyl-carrier-protein]:malonyl-[acyl-carrier-protein] C-acyltransferase (decarboxylating) (EC 2.3.1.179, 2.3.1.180, 2.3.1.41), encoded by NMUL_RS02095 and NMUL_RS05655 and NMUL_RS05635.
- NADP + (R)-3-Hydroxybutanoyl-[acyl-carrier protein] <-> NADPH + Acetoacetyl-ACP in the cytosol. (3R)-3-Hydroxybutanoyl-[acyl-carrier protein]:NADP+ oxidoreductase (EC 1.1.1.100, 2.3.1.85, 2.3.1.86), encoded by NMUL_RS12030 and NMUL_RS05645.
- H+ + Hexanoyl-ACP + Malonyl-acyl-carrierprotein- -> CO2 + 3-oxooctanoyl-acp + ACP in the cytosol. hexanoyl-[acyl-carrier protein]:malonyl-[acyl-carrier-protein] C-acyltransferase (decarboxylating) (EC 2.3.1.179, 2.3.1.180, 2.3.1.41), encoded by NMUL_RS02095 and NMUL_RS05655 and NMUL_RS05635.
- NADP + (R)-3-Hydroxyoctanoyl-[acyl-carrier protein] <-> NADPH + H+ + 3-oxooctanoyl-acp in the cytosol. (3R)-3-Hydroxyoctanoyl-[acyl-carrier-protein]:NADP+ oxidoreductase (EC 1.1.1.100, 2.3.1.85, 2.3.1.86), encoded by NMUL_RS12030 and NMUL_RS05645.
- Decanoyl-ACP + Malonyl-acyl-carrierprotein- -> CO2 + 3-oxododecanoyl-acp + ACP in the cytosol. Decanoyl-[acyl-carrier protein]:malonyl-[acyl-carrier-protein] C-acyltransferase (decarboxylating) (EC 2.3.1.179, 2.3.1.180, 2.3.1.41), encoded by NMUL_RS02095 and NMUL_RS05655 and NMUL_RS05635.
- NADP + D-3-Hydroxydodecanoyl-[acp] <-> NADPH + 3-oxododecanoyl-acp in the cytosol. (3R)-3-Hydroxydodecanoyl-[acyl-carrier-protein]:NADP+ oxidoreductase (EC 1.1.1.100, 2.3.1.85, 2.3.1.86), encoded by NMUL_RS12030 and NMUL_RS05645.
- Myristoyl-ACP + Malonyl-acyl-carrierprotein- -> CO2 + 3-oxohexadecanoyl-acp + ACP in the cytosol. Tetradecanoyl-[acyl-carrier protein]:malonyl-[acyl-carrier-protein] C-acyltransferase (decarboxylating) (EC 2.3.1.179, 2.3.1.180, 2.3.1.41), encoded by NMUL_RS02095 and NMUL_RS05655 and NMUL_RS05635.
- NADP + R-3-hydroxypalmitoyl-acyl-carrierprotein- <-> NADPH + 3-oxohexadecanoyl-acp in the cytosol. (3R)-3-Hydroxypalmitoyl-[acyl-carrier-protein]:NADP+ oxidoreductase (EC 1.1.1.100, 2.3.1.85, 2.3.1.86), encoded by NMUL_RS12030 and NMUL_RS05645.
- Octanoyl-ACP + Malonyl-acyl-carrierprotein- -> CO2 + 3-oxodecanoyl-acp + ACP in the cytosol. Octanoyl-[acyl-carrier protein]:malonyl-[acyl-carrier-protein] C-acyltransferase (decarboxylating) (EC 2.3.1.179, 2.3.1.180, 2.3.1.41), encoded by NMUL_RS02095 and NMUL_RS05655 and NMUL_RS05635.
- NADP + (R)-3-Hydroxydecanoyl-[acyl-carrier protein] <-> NADPH + H+ + 3-oxodecanoyl-acp in the cytosol. (3R)-3-Hydroxydecanoyl-[acyl-carrier-protein]:NADP+ oxidoreductase (EC 1.1.1.100, 2.3.1.85, 2.3.1.86), encoded by NMUL_RS12030 and NMUL_RS05645.
- NADH + 2 H+ + (2E)-Decenoyl-[acp] -> NAD + Decanoyl-ACP in the cytosol. Decanoyl-[acyl-carrier protein]:malonyl-CoA C-acyltransferase(decarboxylating, oxoacyl- and enoyl-reducing) (EC 1.3.1.9, 2.3.1.86), encoded by NMUL_RS12170.
- NADH + 2 H+ + But-2-enoyl-[acyl-carrier protein] -> NAD + Butyryl-ACP in the cytosol. Butyryl-[acyl-carrier protein]:malonyl-CoA C-acyltransferase(decarboxylating, oxoacyl- and enoyl-reducing) (EC 1.3.1.9, 2.3.1.86), encoded by NMUL_RS12170.
- NADH + H+ + (2E)-Octadecenoyl-[acp] <-> NAD + Stearoyl-[acyl-carrier protein] in the cytosol. rxn07579 (EC 1.3.1.-, 1.3.1.9), encoded by NMUL_RS12170.
- ATP + CoA + hexadecenoate -> PPi + AMP + Hexadecenoyl-CoA in the cytosol. fatty-acid--CoA ligase (hexadecenoate), peroxisomal, encoded by NMUL_RS00500 and NMUL_RS13915 and NMUL_RS05100 and NMUL_RS07460.
- NADH + H+ + (2E)-Octenoyl-[acp] -> NAD + Octanoyl-ACP in the cytosol. Octanoyl-[acyl-carrier protein]:malonyl-CoA C-acyltransferase(decarboxylating, oxoacyl- and enoyl-reducing) (EC 1.3.1.9, 2.3.1.86), encoded by NMUL_RS12170.
- ATP + CoA + Palmitate -> PPi + AMP + H+ + Palmitoyl-CoA in the cytosol. Palmitate:CoA ligase (AMP-forming) (EC 6.2.1.3), encoded by NMUL_RS00500 and NMUL_RS13915 and NMUL_RS05100 and NMUL_RS07460.
- NADH + H+ + (2E)-Hexadecenoyl-[acp] -> NAD + hexadecanoyl-acp in the cytosol. Hexadecanoyl-[acyl-carrier protein]:malonyl-CoA C-acyltransferase(decarboxylating, oxoacyl- and enoyl-reducing) (EC 1.3.1.9, 2.3.1.86), encoded by NMUL_RS12170.
- NADH + 2 H+ + (2E)-Tetradecenoyl-[acp] -> NAD + Myristoyl-ACP in the cytosol. Tetradecanoyl-[acyl-carrier protein]:malonyl-CoA C-acyltransferase(decarboxylating, oxoacyl- and enoyl-reducing) (EC 1.3.1.9, 2.3.1.86), encoded by NMUL_RS12170.
- NADH + H+ + (2E)-Hexenoyl-[acp] -> NAD + Hexanoyl-ACP in the cytosol. Hexanoyl-[acyl-carrier protein]:malonyl-CoA C-acyltransferase(decarboxylating, oxoacyl- and enoyl-reducing) (EC 1.3.1.9, 2.3.1.86), encoded by NMUL_RS12170.